One subsystem of reduced_model_S14 (LewisLabUCSD/iCHO3K), a genome-scale metabolic model of an organism or community that the file does not name: 3 reactions and 2 genes.

reaction | equation | compartment | EC | gene rule | PMID
C8:0 acylcarnitine transport to mitochondria | octanoyl carnitine [cytosol] -> octanoyl carnitine [mitochondrion] | several | - | Slc25a20 | -
carnitine O-acetyltransferase | acetyl-coa + l-carnitine <-> coenzyme a + o acetylcarnitine c9h17no4 | cytosol | 2.3.1.7 | Crat | -
Malonyl carnitine transport into mitochondria | Malonylcarnitine [cytosol] -> Malonylcarnitine [mitochondrion] | several | - | Slc25a20 | -

Genes: Slc25a20, Crat

Subsystem: CARNITINE SHUTTLE